Biosynthesis of cofactors - Psychroflexus torquis
KEGG pathway ptq01240
Organism: Psychroflexus torquis (Prokaryotes > Bacteria > Bacteroidota > Psychroflexus)
Genes are placed on KEGG's reference pathway by orthology. The organism may not use every step.
Class: Pathway map

[Heme biosynthesis, plants and bacteria, glutamate => heme (module M00121, complete in this genome)]
Step 1: L-Glutamate => L-Glutamyl-tRNA(Glu). tRNA(Glu) + L-Glutamate + ATP <=> L-Glutamyl-tRNA(Glu) + Diphosphate + AMP (R05578, EC 6.1.1.17). Catalysed by glutamyl-tRNA synthetase: P700755_001912.
Step 2: L-Glutamyl-tRNA(Glu) => (S)-4-Amino-5-oxopentanoate. L-Glutamyl-tRNA(Glu) + NADPH + H+ <=> (S)-4-Amino-5-oxopentanoate + tRNA(Glu) + NADP+ (R04109, EC 1.2.1.70). Catalysed by glutamyl-tRNA reductase: P700755_001356.
Step 3: (S)-4-Amino-5-oxopentanoate => 5-Aminolevulinate. 5-Aminolevulinate <=> (S)-4-Amino-5-oxopentanoate (R02272, EC 5.4.3.8). Catalysed by glutamate-1-semialdehyde 2,1-aminomutase: P700755_000468.
Step 4: 5-Aminolevulinate => Porphobilinogen. 2 5-Aminolevulinate <=> Porphobilinogen + 2 H2O (R00036, EC 4.2.1.24). Catalysed by porphobilinogen synthase: P700755_002104.
Step 5: Porphobilinogen => Hydroxymethylbilane. 4 Porphobilinogen + H2O <=> Hydroxymethylbilane + 4 Ammonia (R00084, EC 2.5.1.61). Catalysed by hydroxymethylbilane synthase: P700755_001355.
Step 6: Hydroxymethylbilane => Uroporphyrinogen III. Hydroxymethylbilane <=> Uroporphyrinogen III + H2O (R03165, EC 4.2.1.75). Catalysed by uroporphyrinogen-III synthase: P700755_001044.
Step 7: Uroporphyrinogen III => Coproporphyrinogen III. Uroporphyrinogen III <=> Coproporphyrinogen III + 4 CO2 (R03197, EC 4.1.1.37). Catalysed by uroporphyrinogen decarboxylase: P700755_002105.
Step 8: Coproporphyrinogen III => Protoporphyrinogen IX. Coproporphyrinogen III + Oxygen <=> Protoporphyrinogen IX + 2 CO2 + 2 H2O (R03220, EC 1.3.3.3). Catalysed by coproporphyrinogen III oxidase: P700755_001983. Alternatively: Coproporphyrinogen III + 2 S-Adenosyl-L-methionine <=> Protoporphyrinogen IX + 2 CO2 + 2 L-Methionine + 2 5'-Deoxyadenosine (R06895, EC 1.3.98.3). Catalysed by oxygen-independent coproporphyrinogen III oxidase: P700755_002757.
Step 9: Protoporphyrinogen IX => Protoporphyrin. Protoporphyrinogen IX + 3 Acceptor <=> Protoporphyrin + 3 Reduced acceptor (R12605, EC 1.3.99.-). Catalysed by protoporphyrinogen IX oxidase: P700755_002101.
Step 10: Protoporphyrin => Heme. Protoporphyrin + Fe2+ <=> Heme + 2 H+ (R00310, EC 4.98.1.1). Catalysed by protoporphyrin/coproporphyrin ferrochelatase: P700755_002099.

[Pyrimidine ribonucleotide biosynthesis, UMP => UDP/UTP,CDP/CTP (module M00052, complete in this genome)]
Step 1: UMP <=> UDP. ATP + UMP <=> ADP + UDP (R00158, EC 2.7.4.22). Catalysed by uridylate kinase: P700755_002315.
Step 2: UDP <=> UTP. ATP + UDP <=> ADP + UTP (R00156, EC 2.7.4.6). Catalysed by nucleoside-diphosphate kinase: P700755_000536.
Step 3: UTP => CTP. ATP + UTP + Ammonia <=> ADP + Orthophosphate + CTP (R00571, EC 6.3.4.2). Catalysed by CTP synthase: P700755_003099. Alternatively: ATP + UTP + L-Glutamine + H2O <=> ADP + Orthophosphate + CTP + L-Glutamate (R00573, EC 6.3.4.2). Catalysed by CTP synthase: P700755_003099.
Step 4: CTP <=> CDP. ATP + CDP <=> ADP + CTP (R00570, EC 2.7.4.6). Catalysed by nucleoside-diphosphate kinase: P700755_000536.

[Coenzyme A biosynthesis, pantothenate => CoA (module M00120, complete in this genome)]
Step 1: Pantothenate => D-4'-Phosphopantothenate. ATP + Pantothenate <=> ADP + D-4'-Phosphopantothenate (R03018, EC 2.7.1.33). Catalysed by type III pantothenate kinase: P700755_002250.
Step 2: D-4'-Phosphopantothenate => (R)-4'-Phosphopantothenoyl-L-cysteine. CTP + D-4'-Phosphopantothenate + L-Cysteine <=> CMP + Diphosphate + (R)-4'-Phosphopantothenoyl-L-cysteine (R04231, EC 6.3.2.5). Catalysed by phosphopantothenoylcysteine decarboxylase / phosphopantothenate---cysteine ligase: P700755_000567.
Step 3: (R)-4'-Phosphopantothenoyl-L-cysteine => Pantetheine 4'-phosphate. (R)-4'-Phosphopantothenoyl-L-cysteine <=> Pantetheine 4'-phosphate + CO2 (R03269, EC 4.1.1.36). Catalysed by phosphopantothenoylcysteine decarboxylase / phosphopantothenate---cysteine ligase: P700755_000567.
Step 4: Pantetheine 4'-phosphate => Dephospho-CoA. ATP + Pantetheine 4'-phosphate <=> Diphosphate + Dephospho-CoA (R03035, EC 2.7.7.3). Catalysed by pantetheine-phosphate adenylyltransferase: P700755_003325.
Step 5: Dephospho-CoA => CoA. ATP + Dephospho-CoA <=> ADP + CoA (R00130, EC 2.7.1.24). Catalysed by dephospho-CoA kinase: P700755_000556.

[Biotin biosynthesis, pimeloyl-ACP/CoA => biotin (module M00123, complete in this genome)]
Step 1: Pimeloyl-[acyl-carrier protein] => 8-Amino-7-oxononanoate. Pimeloyl-[acyl-carrier protein] + L-Alanine <=> 8-Amino-7-oxononanoate + Acyl-carrier protein + CO2 (R10124, EC 2.3.1.47). Catalysed by 8-amino-7-oxononanoate synthase: P700755_001088.
Step 2: New starting compound: Pimeloyl-CoA => 8-Amino-7-oxononanoate. Pimeloyl-CoA + L-Alanine <=> 8-Amino-7-oxononanoate + CoA + CO2 (R03210, EC 2.3.1.47). Catalysed by 8-amino-7-oxononanoate synthase: P700755_001088.
Step 3: 8-Amino-7-oxononanoate => 7,8-Diaminononanoate. S-Adenosyl-L-methionine + 8-Amino-7-oxononanoate <=> S-Adenosyl-4-methylthio-2-oxobutanoate + 7,8-Diaminononanoate (R03231, EC 2.6.1.62). Catalysed by adenosylmethionine---8-amino-7-oxononanoate aminotransferase: P700755_001085.
Step 4: 7,8-Diaminononanoate => Dethiobiotin. ATP + 7,8-Diaminononanoate + CO2 <=> ADP + Orthophosphate + Dethiobiotin (R03182, EC 6.3.3.3). Catalysed by dethiobiotin synthetase: P700755_001086.
Step 5: Dethiobiotin => Biotin. Dethiobiotin + Sulfur donor + 2 S-Adenosyl-L-methionine + 2 e- + 2 H+ <=> Biotin + 2 L-Methionine + 2 5'-Deoxyadenosine (R01078, EC 2.8.1.6). Catalysed by biotin synthase: P700755_001326.

[Adenine ribonucleotide biosynthesis, IMP => ADP,ATP (module M00049, complete in this genome)]
Step 1: IMP => N6-(1,2-Dicarboxyethyl)-AMP. GTP + IMP + L-Aspartate <=> GDP + Orthophosphate + N6-(1,2-Dicarboxyethyl)-AMP (R01135, EC 6.3.4.4). Catalysed by adenylosuccinate synthase: P700755_000529.
Step 2: N6-(1,2-Dicarboxyethyl)-AMP => AMP. N6-(1,2-Dicarboxyethyl)-AMP <=> Fumarate + AMP (R01083, EC 4.3.2.2). Catalysed by adenylosuccinate lyase: P700755_003454.
Step 3: AMP => ADP. ATP + AMP <=> 2 ADP (R00127, EC 2.7.4.3). Catalysed by adenylate kinase: P700755_000347.
Step 4: ADP => ATP. ATP + NDP <=> ADP + Nucleoside triphosphate (R00331, EC 2.7.4.6). Catalysed by nucleoside-diphosphate kinase: P700755_000536.

[C1-unit interconversion, prokaryotes (module M00140, complete in this genome)]
Step 1: Tetrahydrofolate => 5,10-Methylenetetrahydrofolate. 5,10-Methylenetetrahydrofolate + Glycine + H2O <=> Tetrahydrofolate + L-Serine (R00945, EC 2.1.2.1). Catalysed by glycine hydroxymethyltransferase: P700755_000499.
Step 2: 5,10-Methylenetetrahydrofolate <=> 5,10-Methenyltetrahydrofolate. 5,10-Methylenetetrahydrofolate + NADP+ <=> 5,10-Methenyltetrahydrofolate + NADPH (R01220, EC 1.5.1.5). Catalysed by methylenetetrahydrofolate dehydrogenase (NADP+) / methenyltetrahydrofolate cyclohydrolase: P700755_003083.
Step 3: 5,10-Methenyltetrahydrofolate <=> 10-Formyltetrahydrofolate. 5,10-Methenyltetrahydrofolate + H2O <=> 10-Formyltetrahydrofolate + H+ (R01655, EC 3.5.4.9). Catalysed by methylenetetrahydrofolate dehydrogenase (NADP+) / methenyltetrahydrofolate cyclohydrolase: P700755_003083.
Step 4: 10-Formyltetrahydrofolate => Tetrahydrofolate. Tetrahydrofolate + Formate + ATP <=> ADP + Orthophosphate + 10-Formyltetrahydrofolate (R00943, EC 6.3.4.3). Catalysed by formate--tetrahydrofolate ligase: P700755_002712.

[Lipoic acid biosynthesis, plants and bacteria, octanoyl-ACP => dihydrolipoyl-E2/H (module M00881, complete in this genome)]
Step 1: Octanoyl-[acp] => [Lipoyl-carrier protein E2]-N6-octanoyl-L-lysine. Octanoyl-[acp] + Lipoyl-carrier protein E2 <=> [Lipoyl-carrier protein E2]-N6-octanoyl-L-lysine + Acyl-carrier protein (R12427, EC 2.3.1.181). Catalysed by lipoyl(octanoyl) transferase: P700755_000853.
Step 2: [Lipoyl-carrier protein E2]-N6-octanoyl-L-lysine => Enzyme N6-(dihydrolipoyl)lysine. [Lipoyl-carrier protein E2]-N6-octanoyl-L-lysine + [Fe-S] cluster scaffold protein carrying a [4Fe-4S]2+ cluster + 2 S-Adenosyl-L-methionine + 2 Reduced [2Fe-2S] ferredoxin + 8 H+ <=> Enzyme N6-(dihydrolipoyl)lysine + [Fe-S] cluster scaffold protein + 2 Hydrogen sulfide + 4 Fe2+ + 2 L-Methionine + 2 5'-Deoxyadenosine + 2 Oxidized [2Fe-2S] ferredoxin (R12423, EC 2.8.1.8). Catalysed by lipoyl synthase: P700755_000106.
Step 3: From the substrate of step 1: Octanoyl-[acp] => [Glycine cleavage system H]-N6-octanoyl-L-lysine. Octanoyl-[acp] + Glycine cleavage system H <=> [Glycine cleavage system H]-N6-octanoyl-L-lysine + Acyl-carrier protein (R12428, EC 2.3.1.181). Catalysed by lipoyl(octanoyl) transferase: P700755_000853.
Step 4: [Glycine cleavage system H]-N6-octanoyl-L-lysine => Dihydrolipoylprotein. [Glycine cleavage system H]-N6-octanoyl-L-lysine + [Fe-S] cluster scaffold protein carrying a [4Fe-4S]2+ cluster + 2 S-Adenosyl-L-methionine + 2 Reduced [2Fe-2S] ferredoxin + 8 H+ <=> Dihydrolipoylprotein + [Fe-S] cluster scaffold protein + 2 Hydrogen sulfide + 4 Fe2+ + 2 L-Methionine + 2 5'-Deoxyadenosine + 2 Oxidized [2Fe-2S] ferredoxin (R12424, EC 2.8.1.8). Catalysed by lipoyl synthase: P700755_000106.

[Riboflavin biosynthesis, plants and bacteria, GTP => riboflavin/FMN/FAD (module M00125, partly present)]
Step 1: GTP => 2,5-Diamino-6-(5-phospho-D-ribosylamino)pyrimidin-4(3H)-one. GTP + 4 H2O <=> Formate + 2,5-Diamino-6-(5-phospho-D-ribosylamino)pyrimidin-4(3H)-one + 2 Orthophosphate (R00425, EC 3.5.4.25). Catalysed by 3,4-dihydroxy 2-butanone 4-phosphate synthase / GTP cyclohydrolase II: P700755_003617.
Step 2: 2,5-Diamino-6-(5-phospho-D-ribosylamino)pyrimidin-4(3H)-one => 5-Amino-6-(5'-phosphoribosylamino)uracil. 2,5-Diamino-6-(5-phospho-D-ribosylamino)pyrimidin-4(3H)-one + H2O <=> 5-Amino-6-(5'-phosphoribosylamino)uracil + Ammonia (R03459, EC 3.5.4.26). Catalysed by diaminohydroxyphosphoribosylaminopyrimidine deaminase / 5-amino-6-(5-phosphoribosylamino)uracil reductase: P700755_000586.
Step 3: 5-Amino-6-(5'-phosphoribosylamino)uracil => 5-Amino-6-(5'-phospho-D-ribitylamino)uracil. 5-Amino-6-(5'-phospho-D-ribitylamino)uracil + NADP+ <=> 5-Amino-6-(5'-phosphoribosylamino)uracil + NADPH + H+ (R03458, EC 1.1.1.193). Catalysed by diaminohydroxyphosphoribosylaminopyrimidine deaminase / 5-amino-6-(5-phosphoribosylamino)uracil reductase: P700755_000586.
Step 4: 5-Amino-6-(5'-phospho-D-ribitylamino)uracil => 5-Amino-6-(1-D-ribitylamino)uracil. Reaction R07280. No gene is listed for this step.
Step 5: New starting compound: D-Ribulose 5-phosphate => L-3,4-Dihydroxybutan-2-one 4-phosphate. D-Ribulose 5-phosphate <=> L-3,4-Dihydroxybutan-2-one 4-phosphate + Formate (R07281, EC 4.1.99.12). Catalysed by 3,4-dihydroxy 2-butanone 4-phosphate synthase / GTP cyclohydrolase II: P700755_003617.
Step 6: 5-Amino-6-(1-D-ribitylamino)uracil + L-3,4-Dihydroxybutan-2-one 4-phosphate => 6,7-Dimethyl-8-(D-ribityl)lumazine. 5-Amino-6-(1-D-ribitylamino)uracil + L-3,4-Dihydroxybutan-2-one 4-phosphate <=> 6,7-Dimethyl-8-(D-ribityl)lumazine + 2 H2O + Orthophosphate (R04457, EC 2.5.1.78). Catalysed by 6,7-dimethyl-8-ribityllumazine synthase: P700755_003440.
Step 7: 6,7-Dimethyl-8-(D-ribityl)lumazine => Riboflavin. 2 6,7-Dimethyl-8-(D-ribityl)lumazine <=> Riboflavin + 5-Amino-6-(1-D-ribitylamino)uracil (R00066, EC 2.5.1.9). Catalysed by riboflavin synthase: P700755_002204.
Step 8: Riboflavin => FMN. ATP + Riboflavin <=> ADP + FMN (R00549, EC 2.7.1.26). Catalysed by riboflavin kinase / FMN adenylyltransferase: P700755_001522.
Step 9: FMN => FAD. ATP + FMN <=> Diphosphate + FAD (R00161, EC 2.7.7.2). Catalysed by riboflavin kinase / FMN adenylyltransferase: P700755_001522.

[Pimeloyl-ACP biosynthesis, BioC-BioH pathway, malonyl-ACP => pimeloyl-ACP (module M00572, partly present)]
Step 1: Malonyl-[acyl-carrier protein] => Malonyl-[acp] methyl ester. Reaction R09543. No gene is listed for this step.
Step 2: Malonyl-[acp] methyl ester => 3-Ketoglutaryl-[acp] methyl ester. Malonyl-[acp] methyl ester + Malonyl-[acyl-carrier protein] <=> 3-Ketoglutaryl-[acp] methyl ester + CO2 + Acyl-carrier protein (R10115, EC 2.3.1.179, 2.3.1.41). Catalysed by 3-oxoacyl-[acyl-carrier-protein] synthase I: P700755_000479; 3-oxoacyl-[acyl-carrier-protein] synthase II: P700755_002075.
Step 3: 3-Ketoglutaryl-[acp] methyl ester => 3-Hydroxyglutaryl-[acp] methyl ester. 3-Ketoglutaryl-[acp] methyl ester + NADPH + H+ <=> 3-Hydroxyglutaryl-[acp] methyl ester + NADP+ (R10116, EC 1.1.1.100). Catalysed by 3-oxoacyl-[acyl-carrier protein] reductase: P700755_003869.
Step 4: 3-Hydroxyglutaryl-[acp] methyl ester => Enoylglutaryl-[acp] methyl ester. 3-Hydroxyglutaryl-[acp] methyl ester <=> Enoylglutaryl-[acp] methyl ester + H2O (R10117, EC 4.2.1.59). Catalysed by 3-hydroxyacyl-[acyl-carrier-protein] dehydratase: P700755_000480.
Step 5: Enoylglutaryl-[acp] methyl ester => Glutaryl-[acp] methyl ester. Enoylglutaryl-[acp] methyl ester + NADPH + H+ <=> Glutaryl-[acp] methyl ester + NADP+ (R10118, EC 1.3.1.10). Catalysed by enoyl-[acyl-carrier protein] reductase I: P700755_000564, P700755_003928.
Step 6: Glutaryl-[acp] methyl ester => 3-Ketopimeloyl-[acp] methyl ester. Glutaryl-[acp] methyl ester + Malonyl-[acyl-carrier protein] <=> 3-Ketopimeloyl-[acp] methyl ester + CO2 + Acyl-carrier protein (R10119, EC 2.3.1.179, 2.3.1.41). Catalysed by 3-oxoacyl-[acyl-carrier-protein] synthase I: P700755_000479; 3-oxoacyl-[acyl-carrier-protein] synthase II: P700755_002075.
Step 7: 3-Ketopimeloyl-[acp] methyl ester => 3-Hydroxypimeloyl-[acp] methyl ester. 3-Ketopimeloyl-[acp] methyl ester + NADPH + H+ <=> 3-Hydroxypimeloyl-[acp] methyl ester + NADP+ (R10120, EC 1.1.1.100). Catalysed by 3-oxoacyl-[acyl-carrier protein] reductase: P700755_003869.
Step 8: 3-Hydroxypimeloyl-[acp] methyl ester => Enoylpimeloyl-[acp] methyl ester. 3-Hydroxypimeloyl-[acp] methyl ester <=> Enoylpimeloyl-[acp] methyl ester + H2O (R10121, EC 4.2.1.59). Catalysed by 3-hydroxyacyl-[acyl-carrier-protein] dehydratase: P700755_000480.
Step 9: Enoylpimeloyl-[acp] methyl ester => Pimeloyl-[acyl-carrier protein] methyl ester. Enoylpimeloyl-[acp] methyl ester + NADPH + H+ <=> Pimeloyl-[acyl-carrier protein] methyl ester + NADP+ (R10122, EC 1.3.1.10). Catalysed by enoyl-[acyl-carrier protein] reductase I: P700755_000564, P700755_003928.
Step 10: Pimeloyl-[acyl-carrier protein] methyl ester => Pimeloyl-[acyl-carrier protein]. Reaction R09725. No gene is listed for this step.

[Tetrahydrofolate biosynthesis, GTP => THF (module M00126, partly present)]
Step 1: GTP => Formamidopyrimidine nucleoside triphosphate. GTP + H2O <=> Formamidopyrimidine nucleoside triphosphate (R00428, EC 3.5.4.16). Catalysed by GTP cyclohydrolase IA: P700755_003195, P700755_003904.
Step 2: Formamidopyrimidine nucleoside triphosphate => 2,5-Diaminopyrimidine nucleoside triphosphate. Formamidopyrimidine nucleoside triphosphate + H2O <=> 2,5-Diaminopyrimidine nucleoside triphosphate + Formate (R05046, EC 3.5.4.16). Catalysed by GTP cyclohydrolase IA: P700755_003195, P700755_003904.
Step 3: 2,5-Diaminopyrimidine nucleoside triphosphate <=> 2,5-Diamino-6-(5'-triphosphoryl-3',4'-trihydroxy-2'-oxopentyl)-amino-4-oxopyrimidine (R05048, EC 3.5.4.16). Catalysed by GTP cyclohydrolase IA: P700755_003195, P700755_003904.
Step 4: 2,5-Diamino-6-(5'-triphosphoryl-3',4'-trihydroxy-2'-oxopentyl)-amino-4-oxopyrimidine => 7,8-Dihydroneopterin 3'-triphosphate. 7,8-Dihydroneopterin 3'-triphosphate + H2O <=> 2,5-Diamino-6-(5'-triphosphoryl-3',4'-trihydroxy-2'-oxopentyl)-amino-4-oxopyrimidine (R04639, EC 3.5.4.16). Catalysed by GTP cyclohydrolase IA: P700755_003195, P700755_003904.
Step 5: 7,8-Dihydroneopterin 3'-triphosphate => Dihydroneopterin phosphate. Reaction R04638. No gene is listed for this step.
Step 6: Dihydroneopterin phosphate => 7,8-Dihydroneopterin. Reaction R04621. No gene is listed for this step.
* Alternative to steps 5-6: 7,8-Dihydroneopterin 3'-triphosphate => 7,8-Dihydroneopterin. 7,8-Dihydroneopterin 3'-triphosphate + 3 H2O <=> 7,8-Dihydroneopterin + 3 Orthophosphate (R04620, EC 3.1.3.1). Catalysed by alkaline phosphatase D: P700755_000537.
Step 7: 7,8-Dihydroneopterin => 6-(Hydroxymethyl)-7,8-dihydropterin. 7,8-Dihydroneopterin <=> Glycolaldehyde + 6-(Hydroxymethyl)-7,8-dihydropterin (R03504, EC 4.1.2.25). Catalysed by 7,8-dihydroneopterin aldolase/epimerase/oxygenase: P700755_001798.
Step 8: 6-(Hydroxymethyl)-7,8-dihydropterin => 6-Hydroxymethyl-7,8-dihydropterin diphosphate. Reaction R03503. No gene is listed for this step.
Step 9: From the product of step 7: 6-(Hydroxymethyl)-7,8-dihydropterin => Dihydropteroate. 6-(Hydroxymethyl)-7,8-dihydropterin + 4-Aminobenzoate <=> Dihydropteroate + H2O (R03066, EC 2.5.1.15). Catalysed by dihydropteroate synthase: P700755_000407.
Step 10: From the product of step 8: 6-Hydroxymethyl-7,8-dihydropterin diphosphate => Dihydropteroate. 6-Hydroxymethyl-7,8-dihydropterin diphosphate + 4-Aminobenzoate <=> Diphosphate + Dihydropteroate (R03067, EC 2.5.1.15). Catalysed by dihydropteroate synthase: P700755_000407.
Step 11: Dihydropteroate => Dihydrofolate. ATP + Dihydropteroate + L-Glutamate <=> ADP + Orthophosphate + Dihydrofolate (R02237, EC 6.3.2.12, 6.3.2.17). Catalysed by dihydrofolate synthase / folylpolyglutamate synthase: P700755_001260.
Step 12: Dihydrofolate <=> Tetrahydrofolate. Tetrahydrofolate + NAD+ <=> Dihydrofolate + NADH + H+ (R00936, EC 1.5.1.3). Catalysed by dihydrofolate reductase: P700755_003057. Alternatively: Tetrahydrofolate + NADP+ <=> Dihydrofolate + NADPH + H+ (R00939, EC 1.5.1.3). Catalysed by dihydrofolate reductase: P700755_003057.

[Menaquinone biosynthesis, chorismate (+ polyprenyl-PP) => menaquinol (module M00116, partly present)]
Step 1: Chorismate <=> Isochorismate. Reaction R01717. No gene is listed for this step.
Step 2: Isochorismate => 2-Succinyl-5-enolpyruvyl-6-hydroxy-3-cyclohexene-1-carboxylate. Isochorismate + 2-Oxoglutarate <=> 2-Succinyl-5-enolpyruvyl-6-hydroxy-3-cyclohexene-1-carboxylate + CO2 (R08165, EC 2.2.1.9). Catalysed by 2-succinyl-5-enolpyruvyl-6-hydroxy-3-cyclohexene-1-carboxylate synthase: P700755_000458.
Step 3: 2-Succinyl-5-enolpyruvyl-6-hydroxy-3-cyclohexene-1-carboxylate => (1R,6R)-6-Hydroxy-2-succinylcyclohexa-2,4-diene-1-carboxylate. Reaction R08166. No gene is listed for this step.
Step 4: (1R,6R)-6-Hydroxy-2-succinylcyclohexa-2,4-diene-1-carboxylate => 2-Succinylbenzoate. 2-Succinylbenzoate + H2O <=> (1R,6R)-6-Hydroxy-2-succinylcyclohexa-2,4-diene-1-carboxylate (R04031, EC 4.2.1.113). Catalysed by o-succinylbenzoate synthase: P700755_003678.
Step 5: 2-Succinylbenzoate => 2-Succinylbenzoyl-CoA. ATP + 2-Succinylbenzoate + CoA <=> AMP + Diphosphate + 2-Succinylbenzoyl-CoA (R04030, EC 6.2.1.26). Catalysed by o-succinylbenzoate---CoA ligase: P700755_003680.
Step 6: 2-Succinylbenzoyl-CoA => 1,4-Dihydroxy-2-naphthoyl-CoA. 2-Succinylbenzoyl-CoA <=> 1,4-Dihydroxy-2-naphthoyl-CoA + H2O (R07263, EC 4.1.3.36). Catalysed by naphthoate synthase: P700755_003582.
Step 7: 1,4-Dihydroxy-2-naphthoyl-CoA => 1,4-Dihydroxy-2-naphthoate. 1,4-Dihydroxy-2-naphthoyl-CoA + H2O <=> 1,4-Dihydroxy-2-naphthoate + CoA (R07262, EC 3.1.2.28). Catalysed by 1,4-dihydroxy-2-naphthoyl-CoA hydrolase: P700755_000460.
Step 8: 1,4-Dihydroxy-2-naphthoate + all-trans-Polyprenyl diphosphate => Demethylmenaquinol. all-trans-Polyprenyl diphosphate + 1,4-Dihydroxy-2-naphthoate <=> Demethylmenaquinol + Diphosphate + CO2 (R10757, EC 2.5.1.74). Catalysed by 1,4-dihydroxy-2-naphthoate polyprenyltransferase: P700755_003453.
Step 9: Demethylmenaquinol => Menaquinol. Demethylmenaquinol + S-Adenosyl-L-methionine <=> Menaquinol + S-Adenosyl-L-homocysteine (R09736, EC 2.1.1.163). Catalysed by demethylmenaquinone methyltransferase / 2-methoxy-6-polyprenyl-1,4-benzoquinol methylase: P700755_000080.

[NAD biosynthesis, tryptophan => quinolinate => NAD (module M00912, partly present)]
Step 1: L-Tryptophan => L-Formylkynurenine. L-Tryptophan + Oxygen <=> L-Formylkynurenine (R00678, EC 1.13.11.11). Catalysed by tryptophan 2,3-dioxygenase: P700755_000455.
Step 2: L-Formylkynurenine => L-Kynurenine. Reaction R01959. No gene is listed for this step.
Step 3: L-Kynurenine => 3-Hydroxy-L-kynurenine. L-Kynurenine + Oxygen + NADPH + H+ <=> 3-Hydroxy-L-kynurenine + NADP+ + H2O (R01960, EC 1.14.13.9). Catalysed by kynurenine 3-monooxygenase: P700755_002937.
Step 4: 3-Hydroxy-L-kynurenine => 3-Hydroxyanthranilate. 3-Hydroxy-L-kynurenine + H2O <=> 3-Hydroxyanthranilate + L-Alanine (R02668, EC 3.7.1.3). Catalysed by kynureninase: P700755_002938.
Step 5: 3-Hydroxyanthranilate => 2-Amino-3-carboxymuconate semialdehyde. 3-Hydroxyanthranilate + Oxygen <=> 2-Amino-3-carboxymuconate semialdehyde (R02665, EC 1.13.11.6). Catalysed by 3-hydroxyanthranilate 3,4-dioxygenase: P700755_001988.
Step 6: 2-Amino-3-carboxymuconate semialdehyde => Quinolinate. Quinolinate + H2O <=> 2-Amino-3-carboxymuconate semialdehyde (R04293). Non-enzymatic.
Step 7: Quinolinate => Nicotinate D-ribonucleotide. Nicotinate D-ribonucleotide + Diphosphate + CO2 <=> Quinolinate + 5-Phospho-alpha-D-ribose 1-diphosphate (R03348, EC 2.4.2.19). Catalysed by nicotinate-nucleotide pyrophosphorylase (carboxylating): P700755_000420.
Step 8: Nicotinate D-ribonucleotide => Deamino-NAD+. ATP + Nicotinate D-ribonucleotide <=> Diphosphate + Deamino-NAD+ (R03005, EC 2.7.7.18). Catalysed by nicotinate-nucleotide adenylyltransferase: P700755_001697.
Step 9: Deamino-NAD+ => NAD+. ATP + Deamino-NAD+ + Ammonia <=> AMP + Diphosphate + NAD+ (R00189, EC 6.3.1.5). Catalysed by NAD+ synthase: P700755_003146.

[De novo pyrimidine biosynthesis, glutamine (+ PRPP) => UMP (module M00051, partly present)]
Step 1: L-Glutamine => Carbamoyl phosphate. 2 ATP + L-Glutamine + HCO3- + H2O <=> 2 ADP + Orthophosphate + L-Glutamate + Carbamoyl phosphate (R00575, EC 6.3.5.5). Catalysed by carbamoyl-phosphate synthase large subunit: P700755_003890; carbamoyl-phosphate synthase small subunit: P700755_000988.
Step 2: Carbamoyl phosphate => N-Carbamoyl-L-aspartate. Carbamoyl phosphate + L-Aspartate <=> Orthophosphate + N-Carbamoyl-L-aspartate (R01397, EC 2.1.3.2). Catalysed by aspartate carbamoyltransferase catalytic subunit: P700755_000359.
Step 3: N-Carbamoyl-L-aspartate => (S)-Dihydroorotate. (S)-Dihydroorotate + H2O <=> N-Carbamoyl-L-aspartate (R01993, EC 3.5.2.3). Catalysed by dihydroorotase: P700755_000017, P700755_001047, P700755_003910.
Step 4: (S)-Dihydroorotate => Orotate. (S)-Dihydroorotate + Quinone <=> Orotate + Hydroquinone (R01868, EC 1.3.5.2). Catalysed by dihydroorotate dehydrogenase: P700755_003117.
Step 5: Orotate + 5-Phospho-alpha-D-ribose 1-diphosphate => Orotidine 5'-phosphate. Orotidine 5'-phosphate + Diphosphate <=> Orotate + 5-Phospho-alpha-D-ribose 1-diphosphate (R01870, EC 2.4.2.10). Catalysed by orotate phosphoribosyltransferase: P700755_000087.
Step 6: Orotidine 5'-phosphate => UMP. Orotidine 5'-phosphate <=> UMP + CO2 (R00965, EC 4.1.1.23). Catalysed by orotidine-5'-phosphate decarboxylase: P700755_002899.

[Thiamine biosynthesis, prokaryotes, AIR (+ DXP/glycine) => TMP/TPP (module M00895, partly present)]
Step 1: Sulfur-carrier protein => Adenylyl-[sulfur-carrier protein]. Reaction R07459. No gene is listed for this step.
Step 2: Adenylyl-[sulfur-carrier protein] => Thiocarboxy-[sulfur-carrier protein]. Reaction R07461. No gene is listed for this step.
Step 3: New starting compound: Glycine => Iminoglycine. Glycine + Oxygen <=> Iminoglycine + Hydrogen peroxide (R07463, EC 1.4.3.19). Catalysed by glycine oxidase: P700755_000969.
Step 4: 1-Deoxy-D-xylulose 5-phosphate + Iminoglycine + Thiocarboxy-[sulfur-carrier protein] => 2-[(2R,5Z)-2-Carboxy-4-methylthiazol-5(2H)-ylidene]ethyl phosphate. Reaction R10247. No gene is listed for this step.
Step 5: 2-[(2R,5Z)-2-Carboxy-4-methylthiazol-5(2H)-ylidene]ethyl phosphate => 2-(2-Carboxy-4-methylthiazol-5-yl)ethyl phosphate. Reaction R09977. No gene is listed for this step.
Step 6: New starting compound: Aminoimidazole ribotide => 4-Amino-2-methyl-5-(phosphooxymethyl)pyrimidine. Aminoimidazole ribotide + S-Adenosyl-L-methionine <=> 4-Amino-2-methyl-5-(phosphooxymethyl)pyrimidine + 5'-Deoxyadenosine + L-Methionine + Formate + CO (R03472, EC 4.1.99.17). Catalysed by phosphomethylpyrimidine synthase: P700755_004003.
Step 7: 4-Amino-2-methyl-5-(phosphooxymethyl)pyrimidine => 4-Amino-5-hydroxymethyl-2-methylpyrimidine diphosphate. ATP + 4-Amino-2-methyl-5-(phosphooxymethyl)pyrimidine <=> ADP + 4-Amino-5-hydroxymethyl-2-methylpyrimidine diphosphate (R04509, EC 2.7.4.7). Catalysed by hydroxymethylpyrimidine/phosphomethylpyrimidine kinase: P700755_003171.
Step 8: 4-Amino-5-hydroxymethyl-2-methylpyrimidine diphosphate + 2-(2-Carboxy-4-methylthiazol-5-yl)ethyl phosphate => Thiamin monophosphate. 4-Amino-5-hydroxymethyl-2-methylpyrimidine diphosphate + 2-(2-Carboxy-4-methylthiazol-5-yl)ethyl phosphate <=> Thiamin monophosphate + Diphosphate + CO2 (R10712, EC 2.5.1.3). Catalysed by thiamine-phosphate pyrophosphorylase: P700755_003167, P700755_003773.
Step 9: Thiamin monophosphate => Thiamin diphosphate. ATP + Thiamin monophosphate <=> ADP + Thiamin diphosphate (R00617, EC 2.7.4.16). Catalysed by thiamine-monophosphate kinase: P700755_001098.

[Pantothenate biosynthesis, valine/L-aspartate => pantothenate (module M00119, partly present)]
Step 1: L-Valine <=> 3-Methyl-2-oxobutanoic acid. L-Valine + 2-Oxoglutarate <=> 3-Methyl-2-oxobutanoic acid + L-Glutamate (R01214, EC 2.6.1.42). Catalysed by branched-chain amino acid aminotransferase: P700755_002557, P700755_003701.
Step 2: 3-Methyl-2-oxobutanoic acid => 2-Dehydropantoate. 5,10-Methylenetetrahydrofolate + 3-Methyl-2-oxobutanoic acid + H2O <=> Tetrahydrofolate + 2-Dehydropantoate (R01226, EC 2.1.2.11). Catalysed by 3-methyl-2-oxobutanoate hydroxymethyltransferase: P700755_003333.
Step 3: 2-Dehydropantoate => (R)-Pantoate. Reaction R02472. No gene is listed for this step.
Step 4: New starting compound: L-Aspartate => beta-Alanine. L-Aspartate <=> beta-Alanine + CO2 (R00489, EC 4.1.1.11). Catalysed by aspartate 1-decarboxylase: P700755_001545.
Step 5: (R)-Pantoate + beta-Alanine => Pantothenate. ATP + (R)-Pantoate + beta-Alanine <=> AMP + Diphosphate + Pantothenate (R02473, EC 6.3.2.1). Catalysed by pantoate--beta-alanine ligase: P700755_001544.

[Further reactions]
* 2-Methoxy-6-all-trans-polyprenyl-1,4-benzoquinol => 5-Methoxy-2-methyl-3-(all-trans-polyprenyl)benzene-1,4-diol. S-Adenosyl-L-methionine + 2-Methoxy-6-all-trans-polyprenyl-1,4-benzoquinol <=> S-Adenosyl-L-homocysteine + 5-Methoxy-2-methyl-3-(all-trans-polyprenyl)benzene-1,4-diol (R09737, EC 2.1.1.201). Catalysed by demethylmenaquinone methyltransferase / 2-methoxy-6-polyprenyl-1,4-benzoquinol methylase: P700755_000080.
* Cob(II)yrinate a,c diamide => Adenosyl cobyrinate a,c diamide. 2 ATP + 2 Cob(II)yrinate a,c diamide + [Reduced NADPH---hemoprotein reductase] <=> 2 Triphosphate + 2 Adenosyl cobyrinate a,c diamide + [Oxidized NADPH---hemoprotein reductase] (R12184, EC 2.5.1.17). Catalysed by cob(I)alamin adenosyltransferase: P700755_001578.
* Coproporphyrin III => Fe-coproporphyrin III. Fe-coproporphyrin III + 2 H+ <=> Coproporphyrin III + Fe2+ (R11329, EC 4.99.1.9). Catalysed by protoporphyrin/coproporphyrin ferrochelatase: P700755_002099.
* D-Fructose 6-phosphate => D-Mannose 6-phosphate. D-Mannose 6-phosphate <=> D-Fructose 6-phosphate (R00772, EC 5.3.1.8). Catalysed by mannose-6-phosphate isomerase: P700755_000657, P700755_001606.
* GDP-mannose <=> GDP-L-galactose (R00889, EC 5.1.3.18). Catalysed by GDP-D-mannose 3', 5'-epimerase: P700755_001605.
* UDP-glucose => UDP-glucuronate. UDP-glucose + H2O + 2 NAD+ <=> UDP-glucuronate + 2 NADH + 2 H+ (R00286, EC 1.1.1.22). Catalysed by UDPglucose 6-dehydrogenase: P700755_001652, P700755_001656, P700755_002090.
* D-Glucuronate => L-Gulonate. L-Gulonate + NADP+ <=> D-Glucuronate + NADPH + H+ (R01481, EC 1.1.1.2). Catalysed by alcohol dehydrogenase (NADP+): P700755_003470.
* L-Gulonate => L-Gulono-1,4-lactone. L-Gulono-1,4-lactone + H2O <=> L-Gulonate (R02933, EC 3.1.1.17). Catalysed by gluconolactonase: P700755_000276.
* 2-Oxo-3-hydroxy-4-phosphobutanoate <=> O-Phospho-4-hydroxy-L-threonine. O-Phospho-4-hydroxy-L-threonine + 2-Oxoglutarate <=> 2-Oxo-3-hydroxy-4-phosphobutanoate + L-Glutamate (R05085, EC 2.6.1.52). Catalysed by phosphoserine aminotransferase: P700755_003848.
* 3-Amino-2-oxopropyl phosphate => Pyridoxine phosphate. 3-Amino-2-oxopropyl phosphate + 1-Deoxy-D-xylulose 5-phosphate <=> Pyridoxine phosphate + Orthophosphate + 2 H2O (R05838, EC 2.6.99.2). Catalysed by pyridoxine 5-phosphate synthase: P700755_001683.
* Pyridoxine phosphate => Pyridoxal phosphate. Pyridoxine phosphate + Oxygen <=> Hydrogen peroxide + Pyridoxal phosphate (R00278, EC 1.4.3.5). Catalysed by pyridoxamine 5'-phosphate oxidase: P700755_000356, P700755_003092.
* 3-Aminopropanal => beta-Alanine. 3-Aminopropanal + NAD+ + H2O <=> beta-Alanine + NADH + H+ (R00904, EC 1.2.1.3). Catalysed by aldehyde dehydrogenase (NAD+): P700755_003575.
* 8-Amino-7-(carboxyamino)nonanoate => Dethiobiotin. 8-Amino-7-(carboxyamino)nonanoate + ATP <=> Dethiobiotin + ADP + Orthophosphate (R12934, EC 6.3.3.3). Catalysed by dethiobiotin synthetase: P700755_001086.
* Chorismate => 4-Amino-4-deoxychorismate. Chorismate + L-Glutamine <=> 4-Amino-4-deoxychorismate + L-Glutamate (R01716, EC 2.6.1.85). Catalysed by para-aminobenzoate synthetase component I: P700755_003371.
* Heme => Heme O. Heme + H2O + trans,trans-Farnesyl diphosphate <=> Heme O + Diphosphate (R07411, EC 2.5.1.141). Catalysed by heme o synthase: P700755_002183.
* Heme O => Heme A. Heme O + H2O + 2 Acceptor <=> Heme A + 2 Reduced acceptor (R07412, EC 1.17.99.9). Catalysed by heme a synthase: P700755_000642.
* GTP => 7,8-Dihydroneopterin 3'-triphosphate. GTP + H2O <=> 7,8-Dihydroneopterin 3'-triphosphate + Formate (R00424, EC 3.5.4.16). Catalysed by GTP cyclohydrolase IA: P700755_003195, P700755_003904.
* 7,8-Dihydroneopterin 3'-triphosphate => 6-Pyruvoyltetrahydropterin. 7,8-Dihydroneopterin 3'-triphosphate <=> 6-Pyruvoyltetrahydropterin + Triphosphate (R04286, EC 4.2.3.12). Catalysed by 6-pyruvoyltetrahydropterin/6-carboxytetrahydropterin synthase: P700755_000659, P700755_001321.
* 4-Methyl-5-(2-phosphooxyethyl)thiazole + 4-Amino-5-hydroxymethyl-2-methylpyrimidine diphosphate => Thiamin monophosphate. 4-Amino-5-hydroxymethyl-2-methylpyrimidine diphosphate + 4-Methyl-5-(2-phosphooxyethyl)thiazole <=> Diphosphate + Thiamin monophosphate (R03223, EC 2.5.1.3). Catalysed by thiamine-phosphate pyrophosphorylase: P700755_003167, P700755_003773.
* NAD+ => NADP+. ATP + NAD+ <=> ADP + NADP+ (R00104, EC 2.7.1.23). Catalysed by NAD+ kinase: P700755_001685.
* Dihydrofolate <=> Folate. Dihydrofolate + NAD+ <=> Folate + NADH + H+ (R02235, EC 1.5.1.3). Catalysed by dihydrofolate reductase: P700755_003057.
* Folate => Tetrahydrofolate. Tetrahydrofolate + 2 NAD+ <=> Folate + 2 NADH + 2 H+ (R00937, EC 1.5.1.3). Catalysed by dihydrofolate reductase: P700755_003057.
* Tetrahydrofolate <=> THF-L-glutamate. ATP + Tetrahydrofolate + L-Glutamate <=> ADP + Orthophosphate + THF-L-glutamate (R00942, EC 6.3.2.17). Catalysed by dihydrofolate synthase / folylpolyglutamate synthase: P700755_001260.
* Folate => Tetrahydrofolate. Tetrahydrofolate + 2 NADP+ <=> Folate + 2 NADPH + 2 H+ (R00940, EC 1.5.1.3). Catalysed by dihydrofolate reductase: P700755_003057.
* Dihydrofolate <=> Folate. Dihydrofolate + NADP+ <=> Folate + NADPH + H+ (R02236, EC 1.5.1.3). Catalysed by dihydrofolate reductase: P700755_003057.
* UDP-glucuronate <=> UDP-D-galacturonate (R01385, EC 5.1.3.6). Catalysed by UDP-glucuronate 4-epimerase: P700755_001643, P700755_002082.
* Thiamine => 5-(2-Hydroxyethyl)-4-methylthiazole + 4-Amino-5-hydroxymethyl-2-methylpyrimidine. Thiamine + H2O <=> 4-Amino-5-hydroxymethyl-2-methylpyrimidine + 5-(2-Hydroxyethyl)-4-methylthiazole + H+ (R02133, EC 3.5.99.2). Catalysed by thiaminase (transcriptional activator TenA): P700755_003170.
* 4-Amino-5-hydroxymethyl-2-methylpyrimidine => 4-Amino-2-methyl-5-(phosphooxymethyl)pyrimidine. ATP + 4-Amino-5-hydroxymethyl-2-methylpyrimidine <=> ADP + 4-Amino-2-methyl-5-(phosphooxymethyl)pyrimidine (R03471, EC 2.7.1.49). Catalysed by hydroxymethylpyrimidine/phosphomethylpyrimidine kinase: P700755_003171.
* 5-(2-Hydroxyethyl)-4-methylthiazole => 4-Methyl-5-(2-phosphooxyethyl)thiazole. ATP + 5-(2-Hydroxyethyl)-4-methylthiazole <=> ADP + 4-Methyl-5-(2-phosphooxyethyl)thiazole (R04448, EC 2.7.1.50). Catalysed by hydroxyethylthiazole kinase: P700755_003169.
* Enzyme N6-(dihydrolipoyl)lysine <=> Enzyme N6-(lipoyl)lysine. Enzyme N6-(dihydrolipoyl)lysine + NAD+ <=> Enzyme N6-(lipoyl)lysine + NADH + H+ (R07618, EC 1.8.1.4). Catalysed by dihydrolipoyl dehydrogenase: P700755_003260, P700755_003352.
* L-Methionine => S-Adenosyl-L-methionine. Orthophosphate + Diphosphate + S-Adenosyl-L-methionine <=> ATP + L-Methionine + H2O (R00177, EC 2.5.1.6). Catalysed by S-adenosylmethionine synthetase: P700755_000669.
* Nicotinamide => Nicotinate. Nicotinamide + H2O <=> Nicotinate + Ammonia (R01268, EC 3.5.1.19). Catalysed by nicotinamidase/pyrazinamidase: P700755_002096.
* Nicotinate => Nicotinate D-ribonucleotide. Nicotinate D-ribonucleotide + Diphosphate + ADP + Orthophosphate <=> Nicotinate + 5-Phospho-alpha-D-ribose 1-diphosphate + ATP + H2O + H+ (R01724, EC 6.3.4.21). Catalysed by nicotinate phosphoribosyltransferase: P700755_002095.
* Cob(I)alamin => Cobamide coenzyme. ATP + Cob(I)alamin <=> Triphosphate + Cobamide coenzyme (R01492, EC 2.5.1.17). Catalysed by cob(I)alamin adenosyltransferase: P700755_001578.
* 3-(4-Hydroxyphenyl)pyruvate => Homogentisate. 3-(4-Hydroxyphenyl)pyruvate + Oxygen <=> Homogentisate + CO2 (R02521, EC 1.13.11.27). Catalysed by 4-hydroxyphenylpyruvate dioxygenase: P700755_002063.
* L-Cysteine => [Enzyme]-S-sulfanylcysteine. [Enzyme]-cysteine + L-Cysteine <=> [Enzyme]-S-sulfanylcysteine + L-Alanine (R07460, EC 2.8.1.7). Catalysed by cysteine desulfurase: P700755_003256.
* Octanoic acid => [Lipoyl-carrier protein E2]-N6-octanoyl-L-lysine. ATP + Octanoic acid + Lipoyl-carrier protein E2 <=> [Lipoyl-carrier protein E2]-N6-octanoyl-L-lysine + AMP + Diphosphate (R12429, EC 6.3.1.20). Catalysed by lipoate---protein ligase: P700755_002946.
* 7,8-Dihydrobiopterin => Tetrahydrobiopterin. Tetrahydrobiopterin + NADP+ <=> 7,8-Dihydrobiopterin + NADPH + H+ (R11765, EC 1.5.1.3). Catalysed by dihydrofolate reductase: P700755_003057.
* THF-polyglutamate <=> THF-polyglutamate. ATP + THF-polyglutamate(n) + L-Glutamate <=> ADP + Orthophosphate + THF-polyglutamate(n+1) (R04241, EC 6.3.2.17). Catalysed by dihydrofolate synthase / folylpolyglutamate synthase: P700755_001260.

[Modules complete in this genome]
* Adenine ribonucleotide biosynthesis, IMP => ADP,ATP (M00049)
* Pyrimidine ribonucleotide biosynthesis, UMP => UDP/UTP,CDP/CTP (M00052)
* C1-unit interconversion, prokaryotes (M00140)
* Coenzyme A biosynthesis, pantothenate => CoA (M00120)
* Heme biosynthesis, plants and bacteria, glutamate => heme (M00121)
* Biotin biosynthesis, pimeloyl-ACP/CoA => biotin (M00123)
* Lipoic acid biosynthesis, plants and bacteria, octanoyl-ACP => dihydrolipoyl-E2/H (M00881)
